Pathway: Cobalamin transport and metabolism - Bradyrhizobium sp. I71
KEGG pathway brai04980
Organism: Bradyrhizobium sp. I71 (Prokaryotes > Bacteria > Alphaproteobacteria > Bradyrhizobium)
Derived from the reference map by orthology, which does not show that the pathway is active here.
Only part of this genome's gene assignments is listed here.
Class: Organismal Systems > Digestive system

[Interactions and regulation (reference wiring, genes placed by orthology)]
  Key: -> activation, -| inhibition, => induced expression, =| repressed expression, --- binding, -+- dissociation, ..> indirect effect, -/- lost interaction, ... state change.
  Cobamide coenzyme --- meaB

[Genes]
  metH (FJV43_12540): 5-methyltetrahydrofolate--homocysteine methyltransferase [K00548; EC 2.1.1.13]
  meaB (FJV43_28570): GTPase [K07588; EC 3.6.5.-]
